Cardiolipin Biosynthesis CL(16:0/18:1(9Z)/20:3(11Z,14Z,17Z)/22:5(4Z,7Z,10Z,13Z,16Z)) (SMP0280628)

Organism: Mus musculus
Category: Metabolite Pathway / Metabolic

Reactions among these elements:
1. Dihydroxyacetone phosphate + NADH => Glycerol 3-phosphate + NAD; enzyme: Glycerol-3-phosphate dehydrogenase [NAD(+)], cytoplasmic (Gpd1)
2. LysoPA(16:0/0:0) + Oleoyl-CoA => PA(16:0/18:1(9Z)) + Coenzyme A; enzyme: 1-Acyl-sn-glycerol-3-phosphate acyltransferase epsilon (Agpat5)
3. Cytidine triphosphate + PA(16:0/18:1(9Z)) => Pyrophosphate + CDP-DG(16:0/18:1(9Z)); enzyme: Phosphatidate cytidylyltransferase 2 (Cds2)
4. CDP-DG(16:0/18:1(9Z)) + Glycerol 3-phosphate => PGP(16:0/18:1(9Z)) + Cytidine monophosphate; enzyme: CDP-diacylglycerol--glycerol-3-phosphate 3-phosphatidyltransferase, mitochondrial (Pgs1)

Proteins:
Glycerol-3-phosphate dehydrogenase [NAD(+)], cytoplasmic (Gpd1, P13707); Glycerol-3-phosphate dehydrogenase [NAD(+)], cytoplasmic (Gpd1, Q5DTS5); 1-Acyl-sn-glycerol-3-phosphate acyltransferase epsilon (Agpat5, Q9D1E8); 1-acyl-sn-glycerol-3-phosphate acyltransferase epsilon (Agpat5, Q8CGN6); Phosphatidate cytidylyltransferase 2 (Cds2, Q99L43); Phosphatidate cytidylyltransferase 2 (Cds2, Q6NSU1); CDP-diacylglycerol--glycerol-3-phosphate 3-phosphatidyltransferase, mitochondrial (Pgs1, Q8BHF7); CDP-diacylglycerol--glycerol-3-phosphate 3-phosphatidyltransferase, mitochondrial (Pgs1, Q8R4R7); Phosphatidylglycerophosphatase and protein-tyrosine phosphatase 1 (Ptpmt1, Q66GT5); Phosphatidylglycerophosphatase and protein-tyrosine phosphatase 1 (Ptpmt1, Q9D622); Glycerol-3-phosphate acyltransferase; Cardiolipin synthase

Genes in the diagram:
Gpam, Crls1

Metabolites:
CDP-DG(16:0/18:1(9Z)); Coenzyme A; Cytidine monophosphate; Cytidine triphosphate; Dihydroxyacetone phosphate; Glycerol 3-phosphate; Hydrogen Ion; LysoPA(16:0/0:0); NAD; NADH; Oleoyl-CoA; PA(16:0/18:1(9Z)); PG(16:0/16:0); PGP(16:0/18:1(9Z)); Phosphate; Pyrophosphate; Water

Summary:
Cardiolipin (CL) is an important component of the inner mitochondrial membrane where it constitutes about 20% of the total lipid composition. It is essential for the optimal function of numerous enzymes that are involved in mitochondrial energy metabolism (Wikipedia). Cardiolipin biosynthesis occurs mainly in the mitochondria, but there also exists an alternative synthesis route for CDP-diacylglycerol that takes place in the endoplasmic reticulum. This second route may supplement this pathway. All membrane-localized enzymes are coloured dark green in the image. First, dihydroxyacetone phosphate (or glycerone phosphate) from glycolysis is used by the cytosolic enzyme glycerol-3-phosphate dehydrogenase [NAD(+)] to synthesize sn-glycerol 3-phosphate. Second, the mitochondrial outer membrane enzyme glycerol-3-phosphate acyltransferase esterifies an acyl-group to the sn-1 position of sn-glycerol 3-phosphate to form 1-acyl-sn-glycerol 3-phosphate (lysophosphatidic acid or LPA). Third, the enzyme 1-acyl-sn-glycerol-3-phosphate acyltransferase converts LPA into phosphatidic acid (PA or 1,2-diacyl-sn-glycerol 3-phosphate) by esterifying an acyl-group to the sn-2 position of the glycerol backbone. PA is then transferred to the inner mitochondrial membrane to continue cardiolipin synthesis. Fourth, magnesium-dependent phosphatidate cytidylyltransferase catalyzes the conversion of PA into CDP-diacylglycerol. Fifth, CDP-diacylglycerol--glycerol-3-phosphate 3-phosphatidyltransferase synthesizes phosphatidylglycerophosphate (PGP). Sixth, phosphatidylglycerophosphatase and protein-tyrosine phosphatase dephosphorylates PGP to form phosphatidylglycerol (PG). Last, cardiolipin synthase catalyzes the synthesis of cardiolipin by transferring a phosphatidyl group from a second CDP-diacylglycerol to PG. It requires a divalent metal cation cofactor.

References:
PMID 3027100, PMID 3755721, PMID 3015943, PMID 1721057, PMID 16682971, PMID 16141072